Bacillus subtilis 46.1-3 (Dengtongchu/Genome-metabolic-model): Fatty Acid Metabolism
Organism: Bacillus subtilis
4 reactions.
The model file names no subsystems; reactions are grouped by the subsystem or pathway that their identifiers have in BiGG, VMH, KEGG or MetaCyc, so a group may be only a fragment of its pathway.

reaction | equation | compartment | EC | gene rule | PMID
Acyl CoA dehydrogenase  cis tetradec 7 enoyl CoA | FAD + Tetradecenoyl-CoA (n-C14:1CoA) ⇌ FADH2 + Trans cis tetradeca 2 7 dienoyl CoA | cytosol | - | - | -
Fatty acid  CoA ligase  pentanoate | ATP + CoA + Pentanoate → AMP + Diphosphate + Pentanoyl-CoA | cytosol | - | - | -
FAO11 | ATP + 8 CoA + 6 FAD + 7 H2O + Hexadecenoate (n-C16:1) + 7 NAD+ → 8 Acetyl-CoA + AMP + 6 FADH2 + 7 H+ + 7 NADH + Diphosphate | cytosol | - | - | -
PLCD | H2O + Phosphatidyl 1D myo inositol → 1,2-Diacyl-sn-glycerol (dihexadecanoyl, n-C16:0) + H+ + 1D-myo-Inositol 1-phosphate | cytosol | - | - | -